# Biosynthesis of secondary metabolites - Paludibacterium flexuosum
KEGG pathway pflx01110
Organism: Paludibacterium flexuosum (Prokaryotes > Bacteria > Betaproteobacteria > Paludibacterium)
Genes are placed on KEGG's reference pathway by orthology. The organism may not use every step.
Only part of this genome's gene assignments is listed here.
Class: Pathway map

[Glyoxylate cycle (module M00012, complete in this genome)]
1. Acetyl-CoA + Oxaloacetate <=> Citrate. Citrate + CoA <=> Acetyl-CoA + H2O + Oxaloacetate (R00351, EC 2.3.3.5). Catalysed by 2-methylcitrate synthase: prpC (THUN1379_09550).
2. Citrate <=> cis-Aconitate. Citrate <=> cis-Aconitate + H2O (R01325, EC 4.2.1.3). Catalysed by aconitate hydratase 2 / 2-methylisocitrate dehydratase: acnB (THUN1379_09670).
3. cis-Aconitate <=> Isocitrate. Isocitrate <=> cis-Aconitate + H2O (R01900, EC 4.2.1.3). Catalysed by aconitate hydratase 2 / 2-methylisocitrate dehydratase: acnB.
4. Isocitrate <=> Glyoxylate. Isocitrate <=> Succinate + Glyoxylate (R00479, EC 4.1.3.1). Catalysed by isocitrate/methylisocitrate lyase: aceA (THUN1379_14760).
5. Acetyl-CoA + Glyoxylate => (S)-Malate. Reaction R00472 or R00473 then R10612.
6. (S)-Malate <=> Oxaloacetate. Reaction R00342.

[Cysteine biosynthesis, serine => cysteine (module M00021, complete in this genome)]
1. L-Serine <=> O-Acetyl-L-serine. L-Serine + Acetyl-CoA <=> O-Acetyl-L-serine + CoA (R00586, EC 2.3.1.30). Catalysed by serine O-acetyltransferase: cysE (THUN1379_19400).
2. O-Acetyl-L-serine + Hydrogen sulfide <=> L-Cysteine. O-Acetyl-L-serine + Hydrogen sulfide <=> L-Cysteine + Acetate (R00897, EC 2.5.1.47). Catalysed by cysteine synthase: cysK (THUN1379_05310).

[Further reactions]
* Pyruvate <=> (S)-2-Acetolactate. (S)-2-Acetolactate + CO2 <=> 2 Pyruvate (R00226, EC 2.2.1.6). Catalysed by acetolactate synthase I/III small subunit: ilvN (THUN1379_23820).
* 2-Oxobutanoate <=> (S)-2-Aceto-2-hydroxybutanoate. Pyruvate + 2-Oxobutanoate <=> (S)-2-Aceto-2-hydroxybutanoate + CO2 (R08648, EC 2.2.1.6). Catalysed by acetolactate synthase I/III small subunit: ilvN.
* L-Histidinol <=> L-Histidinal. L-Histidinol + NAD+ <=> L-Histidinal + NADH + H+ (R03012, EC 1.1.1.23). Catalysed by histidinol dehydrogenase: hisD (THUN1379_24000).
* L-Histidinal <=> L-Histidine. L-Histidinal + H2O + NAD+ <=> L-Histidine + NADH + H+ (R01163, EC 1.1.1.23). Catalysed by histidinol dehydrogenase: hisD.
* L-Glutamate <=> L-Glutamyl-tRNA(Glu). tRNA(Glu) + L-Glutamate + ATP <=> L-Glutamyl-tRNA(Glu) + Diphosphate + AMP (R05578, EC 6.1.1.17). Catalysed by glutamyl-tRNA synthetase: gltX (THUN1379_11960).
* L-Glutamyl-tRNA(Glu) <=> (S)-4-Amino-5-oxopentanoate. L-Glutamyl-tRNA(Glu) + NADPH + H+ <=> (S)-4-Amino-5-oxopentanoate + tRNA(Glu) + NADP+ (R04109, EC 1.2.1.70). Catalysed by glutamyl-tRNA reductase: hemA (THUN1379_22290).
* 5-Aminolevulinate <=> Porphobilinogen. 2 5-Aminolevulinate <=> Porphobilinogen + 2 H2O (R00036, EC 4.2.1.24). Catalysed by porphobilinogen synthase: hemB (THUN1379_14710).
* Glycine <=> Ammonia. Glycine + Tetrahydrofolate + NAD+ <=> 5,10-Methylenetetrahydrofolate + Ammonia + CO2 + NADH + H+ (R01221, EC 1.4.1.27). Catalysed by dihydrolipoyl dehydrogenase: lpdA_1 (THUN1379_23510); glycine cleavage system T protein (aminomethyltransferase): gcvT (THUN1379_13640).
* GTP <=> 2,5-Diamino-6-(5-phospho-D-ribosylamino)pyrimidin-4(3H)-one. GTP + 4 H2O <=> Formate + 2,5-Diamino-6-(5-phospho-D-ribosylamino)pyrimidin-4(3H)-one + 2 Orthophosphate (R00425, EC 3.5.4.25). Catalysed by 3,4-dihydroxy 2-butanone 4-phosphate synthase / GTP cyclohydrolase II: ribBA (THUN1379_05510).
* D-Ribulose 5-phosphate <=> L-3,4-Dihydroxybutan-2-one 4-phosphate. D-Ribulose 5-phosphate <=> L-3,4-Dihydroxybutan-2-one 4-phosphate + Formate (R07281, EC 4.1.99.12). Catalysed by 3,4-dihydroxy 2-butanone 4-phosphate synthase / GTP cyclohydrolase II: ribBA.
* 2-C-Methyl-D-erythritol 2,4-cyclodiphosphate <=> 1-Hydroxy-2-methyl-2-butenyl 4-diphosphate. 2-C-Methyl-D-erythritol 2,4-cyclodiphosphate + 2 Reduced ferredoxin <=> 1-Hydroxy-2-methyl-2-butenyl 4-diphosphate + H2O + 2 Oxidized ferredoxin (R08689, EC 1.17.7.1). Catalysed by (E)-4-hydroxy-3-methylbut-2-enyl-diphosphate synthase: ispG (THUN1379_33250).
* 2-C-Methyl-D-erythritol 2,4-cyclodiphosphate <=> 1-Hydroxy-2-methyl-2-butenyl 4-diphosphate. 1-Hydroxy-2-methyl-2-butenyl 4-diphosphate + H2O + Oxidized flavodoxin <=> 2-C-Methyl-D-erythritol 2,4-cyclodiphosphate + Reduced flavodoxin (R10859, EC 1.17.7.3). Catalysed by (E)-4-hydroxy-3-methylbut-2-enyl-diphosphate synthase: ispG.
* Anthraniloyl-CoA <=> 2-Methylquinolin-4-ol. Anthraniloyl-CoA + 2 Malonyl-CoA <=> 2-Methylquinolin-4-ol + 3 CO2 + 3 CoA (R12049, EC 2.3.1.-). Catalysed by acyl carrier protein: acpP (THUN1379_13300).
* L-Methionine <=> S-Adenosyl-L-methionine. Orthophosphate + Diphosphate + S-Adenosyl-L-methionine <=> ATP + L-Methionine + H2O (R00177, EC 2.5.1.6). Catalysed by S-adenosylmethionine synthetase: metK (THUN1379_16340).
* (2S,4S)-4-Hydroxy-2,3,4,5-tetrahydrodipicolinate <=> 2,3,4,5-Tetrahydrodipicolinate. 2,3,4,5-Tetrahydrodipicolinate + NAD+ + H2O <=> (2S,4S)-4-Hydroxy-2,3,4,5-tetrahydrodipicolinate + NADH + H+ (R04198, EC 1.17.1.8). Catalysed by 4-hydroxy-tetrahydrodipicolinate reductase: dapB (THUN1379_01260).
* (2S,4S)-4-Hydroxy-2,3,4,5-tetrahydrodipicolinate <=> 2,3,4,5-Tetrahydrodipicolinate. 2,3,4,5-Tetrahydrodipicolinate + NADP+ + H2O <=> (2S,4S)-4-Hydroxy-2,3,4,5-tetrahydrodipicolinate + NADPH + H+ (R04199, EC 1.17.1.8). Catalysed by 4-hydroxy-tetrahydrodipicolinate reductase: dapB.
* Phosphoenolpyruvate + D-Erythrose 4-phosphate <=> 2-Dehydro-3-deoxy-D-arabino-heptonate 7-phosphate. Phosphoenolpyruvate + D-Erythrose 4-phosphate + H2O <=> 2-Dehydro-3-deoxy-D-arabino-heptonate 7-phosphate + Orthophosphate (R01826, EC 2.5.1.54). Catalysed by 3-deoxy-7-phosphoheptulonate synthase: aroG (THUN1379_22400).
* 2-Dehydro-3-deoxy-D-arabino-heptonate 7-phosphate <=> 3-Dehydroquinate. 2-Dehydro-3-deoxy-D-arabino-heptonate 7-phosphate <=> 3-Dehydroquinate + Orthophosphate (R03083, EC 4.2.3.4). Catalysed by 3-dehydroquinate synthase: aroB (THUN1379_26440).
* L-Glutamine <=> Carbamoyl phosphate. 2 ATP + L-Glutamine + HCO3- + H2O <=> 2 ADP + Orthophosphate + L-Glutamate + Carbamoyl phosphate (R00575, EC 6.3.5.5). Catalysed by carbamoyl-phosphate synthase large subunit: carB (THUN1379_28520).
* N-(L-Arginino)succinate <=> L-Arginine. N-(L-Arginino)succinate <=> Fumarate + L-Arginine (R01086, EC 4.3.2.1). Catalysed by argininosuccinate lyase: argH (THUN1379_20400).
* L-Aspartate <=> beta-Alanine. L-Aspartate <=> beta-Alanine + CO2 (R00489, EC 4.1.1.11). Catalysed by aspartate 1-decarboxylase: THUN1379_00310.
* (R)-Pantoate + beta-Alanine <=> Pantothenate. ATP + (R)-Pantoate + beta-Alanine <=> AMP + Diphosphate + Pantothenate (R02473, EC 6.3.2.1). Catalysed by pantoate--beta-alanine ligase: panC (THUN1379_00300).
* dTDP-glucose <=> dTDP-4-oxo-6-deoxy-D-glucose. dTDP-glucose <=> dTDP-4-oxo-6-deoxy-D-glucose + H2O (R06513, EC 4.2.1.46). Catalysed by dTDP-glucose 4,6-dehydratase: rfbB (THUN1379_27720).
* (2R,3S)-3-Isopropylmalate <=> (2S)-2-Isopropyl-3-oxosuccinate. (2R,3S)-3-Isopropylmalate + NAD+ <=> (2S)-2-Isopropyl-3-oxosuccinate + NADH + H+ (R04426, EC 1.1.1.85). Catalysed by 3-isopropylmalate dehydrogenase: leuB (THUN1379_00920).
* L-Glutamate + L-Cysteine => gamma-L-Glutamyl-L-cysteine. ATP + L-Glutamate + L-Cysteine <=> ADP + Orthophosphate + gamma-L-Glutamyl-L-cysteine (R00894, EC 6.3.2.2). Catalysed by glutamate---cysteine ligase: gshA (THUN1379_19200).
* Acetyl-CoA <=> Malonyl-CoA. ATP + Acetyl-CoA + HCO3- <=> ADP + Orthophosphate + Malonyl-CoA (R00742, EC 6.4.1.2). Catalysed by acetyl-CoA carboxylase, biotin carboxylase subunit: accC (THUN1379_15240); acetyl-CoA carboxylase carboxyl transferase subunit beta: accD (THUN1379_01010).
* Acetate <=> Acetyl-CoA. ATP + Acetate + CoA <=> AMP + Diphosphate + Acetyl-CoA (R00235, EC 6.2.1.1). Catalysed by acetyl-CoA synthetase: acs (THUN1379_00440).
* Malonyl-CoA <=> Dodecanoyl-[acyl-carrier protein]. Malonyl-CoA + Acetyl-CoA <=> Dodecanoyl-[acyl-carrier protein] (R11671). Catalysed by enoyl-[acyl-carrier protein] reductase I: fabI_1 (THUN1379_00130).
* Pyruvate <=> Phosphoenolpyruvate. ATP + Pyruvate <=> ADP + Phosphoenolpyruvate (R00200, EC 2.7.1.40). Catalysed by pyruvate kinase: pyk (THUN1379_19670).
* Pyruvate <=> Acetyl-CoA. Pyruvate + CoA + NAD+ <=> Acetyl-CoA + CO2 + NADH + H+ (R00209, EC 1.2.1.104). Catalysed by pyruvate dehydrogenase E1 component: aceE (THUN1379_23490); dihydrolipoyl dehydrogenase: lpdA_1.
* 2-Oxoglutarate <=> Succinyl-CoA. 2-Oxoglutarate + CoA + NAD+ <=> Succinyl-CoA + CO2 + NADH + H+ (R08549, EC 1.2.1.105). Catalysed by dihydrolipoyl dehydrogenase: lpdA_1.
* L-Glutamate <=> 2-Oxoglutarate. 2 L-Glutamate + NADP+ <=> L-Glutamine + 2-Oxoglutarate + NADPH + H+ (R00114, EC 1.4.1.13). Catalysed by glutamate synthase (NADPH) large chain: gltB (THUN1379_27750).
* L-Glutamate <=> L-Glutamyl 5-phosphate. ATP + L-Glutamate <=> ADP + L-Glutamyl 5-phosphate (R00239, EC 2.7.2.11). Catalysed by glutamate 5-kinase: proB (THUN1379_18780).
* L-Serine <=> Pyruvate. L-Serine <=> Pyruvate + Ammonia (R00220, EC 4.3.1.19). Catalysed by threonine dehydratase: ilvA (THUN1379_08050).
* O-Phospho-L-serine <=> 3-Phosphonooxypyruvate. O-Phospho-L-serine + 2-Oxoglutarate <=> 3-Phosphonooxypyruvate + L-Glutamate (R04173, EC 2.6.1.52). Catalysed by phosphoserine aminotransferase: serC (THUN1379_06360).
* L-Homocysteine <=> L-Methionine. S-Methyl-L-methionine + L-Homocysteine <=> 2 L-Methionine (R11063, EC 2.1.1.10). Catalysed by homocysteine S-methyltransferase: mmuM (THUN1379_02570).
* Ammonia <=> L-Glutamine. L-Glutamine + H2O <=> L-Glutamate + Ammonia (R00256, EC 6.3.5.5). Catalysed by carbamoyl-phosphate synthase large subunit: carB.
* L-Proline <=> (S)-1-Pyrroline-5-carboxylate. L-Proline + Quinone <=> (S)-1-Pyrroline-5-carboxylate + Hydroquinone (R01253, EC 1.5.5.2). Catalysed by RHH-type transcriptional regulator, proline utilization regulon repressor / proline dehydrogenase / delta 1-pyrroline-5-carboxylate dehydrogenase: putA (THUN1379_00070).
* ADP <=> ATP. ATP + NDP <=> ADP + Nucleoside triphosphate (R00331, EC 2.7.4.6). Catalysed by nucleoside-diphosphate kinase: ndk (THUN1379_33210).
* N-Acetyl-L-glutamate 5-semialdehyde <=> N-Acetyl-L-glutamate 5-phosphate. N-Acetyl-L-glutamate 5-semialdehyde + Orthophosphate + NADP+ <=> N-Acetyl-L-glutamate 5-phosphate + NADPH + H+ (R03443, EC 1.2.1.38). Catalysed by N-acetyl-gamma-glutamyl-phosphate reductase: argC (THUN1379_16050).
* D-Ribose 5-phosphate <=> D-Ribulose 5-phosphate (R01056, EC 5.3.1.6). Catalysed by ribose 5-phosphate isomerase A: rpiA (THUN1379_32440).
* 2-Oxoadipate <=> Glutaryl-CoA. 2-Oxoadipate + CoA + NAD+ <=> Glutaryl-CoA + CO2 + NADH + H+ (R01933, EC 1.2.1.-). Catalysed by dihydrolipoyl dehydrogenase: lpdA_1.
* L-Arginine <=> L-Citrulline. L-Arginine + H2O <=> L-Citrulline + Ammonia (R00552, EC 3.5.3.6). Catalysed by arginine deiminase: arcA_1 (THUN1379_13700), arcA_2 (THUN1379_28710).
* Isocitrate <=> Oxalosuccinate. Isocitrate + NADP+ <=> Oxalosuccinate + NADPH + H+ (R01899, EC 1.1.1.42). Catalysed by isocitrate dehydrogenase: icd (THUN1379_15750).
* Oxalosuccinate <=> 2-Oxoglutarate. Oxalosuccinate <=> 2-Oxoglutarate + CO2 (R00268, EC 1.1.1.42). Catalysed by isocitrate dehydrogenase: icd.
* (S)-Malate <=> Fumarate. (S)-Malate <=> Fumarate + H2O (R01082, EC 4.2.1.2). Catalysed by fumarate hydratase, class II: fumC (THUN1379_06420).
* Succinate <=> Succinyl-CoA. ATP + Succinate + CoA <=> ADP + Orthophosphate + Succinyl-CoA (R00405, EC 6.2.1.5). Catalysed by succinyl-CoA synthetase alpha subunit: sucD (THUN1379_31650); succinyl-CoA synthetase beta subunit: sucC (THUN1379_31640).
* L-Threonine <=> 2-Oxobutanoate. L-Threonine <=> 2-Oxobutanoate + Ammonia (R00996, EC 4.3.1.19). Catalysed by threonine dehydratase: ilvA.
* IMP <=> 1-(5'-Phosphoribosyl)-5-formamido-4-imidazolecarboxamide. IMP + H2O <=> 1-(5'-Phosphoribosyl)-5-formamido-4-imidazolecarboxamide (R01127, EC 3.5.4.10). Catalysed by phosphoribosylaminoimidazolecarboxamide formyltransferase / IMP cyclohydrolase: purH (THUN1379_23570).
* Sulfate <=> Adenylyl sulfate. ATP + Sulfate <=> Diphosphate + Adenylyl sulfate (R00529, EC 2.7.7.4). Catalysed by sulfate adenylyltransferase subunit 2: cysD (THUN1379_08800).
* Ethanol <=> Acetaldehyde. Ethanol + NAD+ <=> Acetaldehyde + NADH + H+ (R00754, EC 1.1.1.1). Catalysed by acetaldehyde dehydrogenase / alcohol dehydrogenase: adhE (THUN1379_30520).
* 5-Phosphoribosylamine <=> 5-Phospho-alpha-D-ribose 1-diphosphate. 5-Phosphoribosylamine + Diphosphate + L-Glutamate <=> L-Glutamine + 5-Phospho-alpha-D-ribose 1-diphosphate + H2O (R01072, EC 2.4.2.14). Catalysed by amidophosphoribosyltransferase: purF (THUN1379_07440).
* 5'-Phosphoribosyl-N-formylglycinamide <=> 2-(Formamido)-N1-(5'-phosphoribosyl)acetamidine. ATP + 5'-Phosphoribosyl-N-formylglycinamide + L-Glutamine + H2O <=> ADP + Orthophosphate + 2-(Formamido)-N1-(5'-phosphoribosyl)acetamidine + L-Glutamate (R04463, EC 6.3.5.3). Catalysed by phosphoribosylformylglycinamidine synthase: purL (THUN1379_07270).
* 2-(Formamido)-N1-(5'-phosphoribosyl)acetamidine <=> Aminoimidazole ribotide. ATP + 2-(Formamido)-N1-(5'-phosphoribosyl)acetamidine <=> ADP + Orthophosphate + Aminoimidazole ribotide (R04208, EC 6.3.3.1). Catalysed by phosphoribosylformylglycinamidine cyclo-ligase: purM (THUN1379_29750).
* 1-(5'-Phosphoribosyl)-5-amino-4-(N-succinocarboxamide)-imidazole <=> 1-(5'-Phosphoribosyl)-5-amino-4-imidazolecarboxamide. 1-(5'-Phosphoribosyl)-5-amino-4-(N-succinocarboxamide)-imidazole <=> Fumarate + 1-(5'-Phosphoribosyl)-5-amino-4-imidazolecarboxamide (R04559, EC 4.3.2.2). Catalysed by adenylosuccinate lyase: purB (THUN1379_28190).
* 1-(5'-Phosphoribosyl)-5-amino-4-imidazolecarboxamide <=> 1-(5'-Phosphoribosyl)-5-formamido-4-imidazolecarboxamide. 10-Formyltetrahydrofolate + 1-(5'-Phosphoribosyl)-5-amino-4-imidazolecarboxamide <=> Tetrahydrofolate + 1-(5'-Phosphoribosyl)-5-formamido-4-imidazolecarboxamide (R04560, EC 2.1.2.3). Catalysed by phosphoribosylaminoimidazolecarboxamide formyltransferase / IMP cyclohydrolase: purH.
* Enzyme N6-(dihydrolipoyl)lysine + NAD+ <=> Enzyme N6-(lipoyl)lysine + NADH + H+ (R07618, EC 1.8.1.4). Catalysed by dihydrolipoyl dehydrogenase: lpdA_1.

[Modules complete in this genome]
* Cysteine biosynthesis, serine => cysteine (M00021)
* Glyoxylate cycle (M00012)
